One subsystem of Oscillatoria-nigro-viridis (paromita98/RECONSTRUCTION-OF-GENOME-SCALE-METABOLIC-MODEL), a genome-scale metabolic model of an organism or community that the file does not name: 79 reactions and 7 genes.

1. 2,5-dioxopentanoate:NADP+ 5-oxidoreductase, EC 1.2.1.3, 1.1.1.70
   H2O + NADP + 2,5-Dioxopentanoate <=> 2 H+ + 2-Oxoglutarate + NADPH  (cytosol)
   Genes: NC_019729_1_3263747_3262245 or NC_019729_1_6496397_6495135 or NC_019729_1_976207_977715

2. Ethanol:NAD+ oxidoreductase, EC 1.1.1.1
   NAD + Ethanol <=> H+ + NADH + Acetaldehyde  (cytosol)
   Genes: NC_019729_1_6436876_6439458

3. Acetaldehyde:NAD+ oxidoreductase, EC 1.2.1.3, 1.1.1.70
   H2O + NAD + Acetaldehyde => 2 H+ + NADH + Acetate  (cytosol)
   Genes: NC_019729_1_3263747_3262245 or NC_019729_1_6496397_6495135 or NC_019729_1_976207_977715

4. 3-aminopropanal:NAD+ oxidoreductase, EC 1.2.1.3, 1.1.1.70
   2 H+ + NADH + beta-Alanine <=> H2O + NAD + 3-Aminopropanal  (cytosol)
   Genes: NC_019729_1_3263747_3262245 or NC_019729_1_6496397_6495135 or NC_019729_1_976207_977715

5. Glycerol:NAD+ oxidoreductase, EC 1.1.1.1
   NAD + Glycerol <=> H+ + NADH + D-Glyceraldehyde  (cytosol)
   Genes: NC_019729_1_6436876_6439458

6. D-Glyceraldehyde:NAD+ oxidoreductase, EC 1.2.1.3, 1.1.1.70
   H2O + NAD + D-Glyceraldehyde => 2 H+ + NADH + Glycerate  (cytosol)
   Genes: NC_019729_1_3263747_3262245 or NC_019729_1_6496397_6495135 or NC_019729_1_976207_977715

7. 4-Aminobutyraldehyde:NAD+ oxidoreductase, EC 1.2.1.3, 1.1.1.70
   H2O + NADP + 4-Aminobutanal => 2 H+ + NADPH + GABA  (cytosol)
   Genes: NC_019729_1_3263747_3262245 or NC_019729_1_6496397_6495135 or NC_019729_1_976207_977715

8. Retinol:NAD+ oxidoreductase, EC 1.1.1.1
   NAD + Retinol <=> H+ + NADH + Retinal  (cytosol)
   Genes: NC_019729_1_6436876_6439458

9. Tryptamine:oxygen oxidoreductase(deaminating)(flavin-containing), EC 1.4.3.4, 1.4.3.9
   H2O + O2 + Tryptamine => NH3 + H2O2 + Indoleacetaldehyde  (cytosol)

10. Indole-3-acetaldehyde:NAD+ oxidoreductase, EC 1.2.1.3, 1.1.1.70
   H2O + NAD + Indoleacetaldehyde <=> 2 H+ + NADH + Indoleacetate  (cytosol)
   Genes: NC_019729_1_3263747_3262245 or NC_019729_1_6496397_6495135 or NC_019729_1_976207_977715

11. UDPglucuronate beta-D-glucuronosyltransferase(acceptor-unspecific), EC 2.4.1.17
   UDPglucuronate + Estrone <=> UDP + Estrone glucuronide  (cytosol)
   Genes: NC_019729_1_7167928_7169202 or NC_019729_1_7169350_7170624

12. Propane-1,3-diol:NAD+ 1-oxidoreductase, EC 1.1.1.1
   H+ + NADH + Propanal <=> NAD + Optal  (cytosol)
   Genes: NC_019729_1_6436876_6439458

13. Tyramine:oxygen oxidoreductase(deaminating)(flavin-containing), EC 1.4.3.4, 1.4.3.9
   H2O + O2 + Tyramine => NH3 + H2O2 + 4-Hydroxyphenylacetaldehyde  (cytosol)

14. 4-Hydroxyphenylethanol:NAD+ oxidoreductase, EC 1.1.1.1
   NAD + Tyrosol <=> H+ + NADH + 4-Hydroxyphenylacetaldehyde  (cytosol)
   Genes: NC_019729_1_6436876_6439458

15. UDPglucuronate beta-D-glucuronosyltransferase(acceptor-unspecific), EC 2.4.1.17
   2 H+ + 2 UDPglucuronate + Bilirubin => 2 UDP + Bilirubin-bisglucuronoside  (cytosol)
   Genes: NC_019729_1_7167928_7169202 or NC_019729_1_7169350_7170624

16. UDPglucuronate beta-D-glucuronosyltransferase(acceptor-unspecific), EC 2.4.1.17
   UDPglucuronate + Androsterone <=> UDP + Androsterone glucuronide  (cytosol)
   Genes: NC_019729_1_7167928_7169202 or NC_019729_1_7169350_7170624

17. 17beta-hydroxysteroid UDP-glucuronosyltransferase, EC 2.4.1.17
   UDPglucuronate + Testosterone <=> UDP + Testosterone glucuronide  (cytosol)
   Genes: NC_019729_1_7167928_7169202 or NC_019729_1_7169350_7170624

18. Aminoacetone:oxygen oxidoreductase(deaminating)(flavin-containing), EC 1.4.3.4, 1.4.3.9
   H2O + O2 + Aminoacetone => NH3 + H2O2 + 2-Oxopropanal  (cytosol)

19. 4-[(1R)-2-Amino-1-hydroxyethyl]-1,2-benzenediol:oxygen oxidoreductase(deaminating)(flavin-containing), EC 1.4.3.4, 1.4.3.9
   H2O + O2 + Arterenol => NH3 + H2O2 + 3,4-Dihydroxymandelaldehyde  (cytosol)

20. 3,4-Dihydroxyphenylethyleneglycol:NAD+ oxidoreductase, EC 1.1.1.1
   NAD + 3,4-Dihydroxyphenylethyleneglycol <=> H+ + NADH + 3,4-Dihydroxymandelaldehyde  (cytosol)
   Genes: NC_019729_1_6436876_6439458

21. 3,4-Dihydroxymandelaldehyde:NAD+ oxidoreductase, EC 1.2.1.3, 1.1.1.70
   H2O + NAD + 3,4-Dihydroxymandelaldehyde <=> 2 H+ + NADH + Dihydroxymandelic acid  (cytosol)
   Genes: NC_019729_1_3263747_3262245 or NC_019729_1_6496397_6495135 or NC_019729_1_976207_977715

22. 4-aminobutanal:NAD+ 1-oxidoreductase, EC 1.2.1.3, 1.1.1.70
   H2O + NAD + 4-Aminobutanal => 2 H+ + NADH + GABA  (cytosol)
   Genes: NC_019729_1_3263747_3262245 or NC_019729_1_6496397_6495135 or NC_019729_1_976207_977715

23. Phenylethylalcohol:NAD+ oxidoreductase, EC 1.1.1.1
   NAD + 2-phenylethanol <=> H+ + NADH + alpha-Tolualdehyde  (cytosol)
   Genes: NC_019729_1_6436876_6439458

24. Phenethylamine:oxygen oxidoreductase (deaminating), EC 1.4.3.4, 1.4.3.9
   H2O + O2 + Phenethylamine => NH3 + H2O2 + alpha-Tolualdehyde  (cytosol)

25. rxn02078, EC 2.4.1.17
   H+ + UDPglucuronate + Tretin M => UDP + Retinoyl glucuronide  (cytosol)
   Genes: NC_019729_1_7167928_7169202 or NC_019729_1_7169350_7170624

26. 5-Hydroxytryptamine:oxygen oxidoreductase(deaminating)(flavin-containing), EC 1.4.3.4, 1.4.3.9
   H2O + O2 + Serotonin => NH3 + H2O2 + 5-Hydroxyindoleacetaldehyde  (cytosol)

27. 5-Hydroxyindoleacetaldehyde:NAD+ oxidoreductase, EC 1.2.1.3, 1.1.1.70
   H2O + NAD + 5-Hydroxyindoleacetaldehyde <=> 2 H+ + NADH + 5-Hydroxyindoleacetate  (cytosol)
   Genes: NC_019729_1_3263747_3262245 or NC_019729_1_6496397_6495135 or NC_019729_1_976207_977715

28. 4-[(1R)-1-Hydroxy-2-(methylamino)ethyl]-1,2-benzenediol:oxygen oxidoreductase(deaminating)(flavin-containing), EC 1.4.3.4, 1.4.3.9
   H2O + O2 + L-Adrenaline => H2O2 + 3,4-Dihydroxymandelaldehyde + Methanamine  (cytosol)

29. 2-Propyn-1-al:NAD+ oxidoreductase, EC 1.2.1.3, 1.1.1.70
   H2O + NAD + 2-Propyn-1-al <=> 2 H+ + NADH + Propynoate  (cytosol)
   Genes: NC_019729_1_3263747_3262245 or NC_019729_1_6496397_6495135 or NC_019729_1_976207_977715

30. D-Glucuronolactone:NAD+ oxidoreductase, EC 1.2.1.3, 1.1.1.70
   2 H2O + NAD + Glucurone => 3 H+ + NADH + D-Glucarate  (cytosol)
   Genes: NC_019729_1_3263747_3262245 or NC_019729_1_6496397_6495135 or NC_019729_1_976207_977715

31. UDPglucuronate beta-D-glucuronosyltransferase(acceptor-unspecific), EC 2.4.1.17
   UDPglucuronate + Estradiol <=> UDP + Estradiol-17beta 3-glucuronide  (cytosol)
   Genes: NC_019729_1_7167928_7169202 or NC_019729_1_7169350_7170624

32. 4-Trimethylammoniobutanal:NAD+ 1-oxidoreductase, EC 1.2.1.47
   H2O + NAD + 4-Trimethylammoniobutanal <=> 2 H+ + NADH + gamma-butyrobetaine  (cytosol)
   Genes: NC_019729_1_3263747_3262245 or NC_019729_1_6496397_6495135 or NC_019729_1_976207_977715

33. (S)-Methylmalonate semialdehyde:NAD+ oxidoreductase, EC 1.2.1.3, 1.1.1.70
   H2O + NAD + 3-Oxo-2-methylpropanoate <=> 2 H+ + NADH + Methylmalonate  (cytosol)
   Genes: NC_019729_1_3263747_3262245 or NC_019729_1_6496397_6495135 or NC_019729_1_976207_977715

34. N-Acetylputrescine:oxygen oxidoreductase(deaminating)(flavin-containing), EC 1.4.3.4, 1.4.3.9
   H2O + O2 + N-Acetylputrescine => NH3 + H2O2 + N4-Acetylaminobutanal  (cytosol)

35. N4-Acetylaminobutanal:NAD+ oxidoreductase, EC 1.2.1.3, 1.1.1.70
   H2O + NAD + N4-Acetylaminobutanal <=> 2 H+ + NADH + 4-Acetamidobutanoate  (cytosol)
   Genes: NC_019729_1_3263747_3262245 or NC_019729_1_6496397_6495135 or NC_019729_1_976207_977715

36. Imidazole acetaldehyde:NAD+ oxidoreductase, EC 1.2.1.3, 1.1.1.70
   H2O + NAD + Imidazole acetaldehyde <=> 2 H+ + NADH + 4-Imidazoleacetate  (cytosol)
   Genes: NC_019729_1_3263747_3262245 or NC_019729_1_6496397_6495135 or NC_019729_1_976207_977715

37. 4-(2-Aminoethyl)-1,2-benzenediol:oxygen oxidoreductase(deaminating)(flavin-containing), EC 1.4.3.4, 1.4.3.9
   H2O + O2 + Dopamine => NH3 + H2O2 + Protocatechuatealdehyde  (cytosol)

38. 3,4-Dihydroxyphenylacetaldehyde:NAD+ oxidoreductase, EC 1.2.1.3, 1.1.1.70
   H2O + NAD + Protocatechuatealdehyde <=> 2 H+ + NADH + Homoprotocatechuate  (cytosol)
   Genes: NC_019729_1_3263756_3262269 or NC_019729_1_6496397_6495135 or NC_019729_1_976207_977715

39. UDPglucuronate beta-D-glucuronosyltransferase(acceptor-unspecific), EC 2.4.1.17
   UDPglucuronate + Etiocholan-3alpha-ol-17-one <=> UDP + Etiocholan-3alpha-ol-17-one 3-glucuronide  (cytosol)
   Genes: NC_019729_1_7167928_7169202 or NC_019729_1_7169350_7170624

40. UDPglucuronate beta-D-glucuronosyltransferase(acceptor-unspecific), EC 2.4.1.17
   UDPglucuronate + 2-Methoxyestrone <=> UDP + 2-Methoxyestrone 3-glucuronide  (cytosol)
   Genes: NC_019729_1_7167928_7169202 or NC_019729_1_7169350_7170624

41. UDPglucuronate beta-D-glucuronosyltransferase(acceptor-unspecific), EC 2.4.1.17
   UDPglucuronate + 2-Methoxyestradiol-17beta <=> UDP + 2-Methoxy-estradiol-17beta 3-glucuronide  (cytosol)
   Genes: NC_019729_1_7167928_7169202 or NC_019729_1_7169350_7170624

42. N-Methylhistamine:oxygen oxidoreductase (deaminating) (copper-containing), EC 1.4.3.4, 1.4.3.9
   H2O + O2 + 3-Methylhistamine => NH3 + H2O2 + Methylimidazoleacetaldehyde  (cytosol)

43. UDPglucuronate beta-D-glucuronosyltransferase(acceptor-unspecific), EC 2.4.1.17
   UDPglucuronate + Estriol <=> UDP + 16-Glucuronide-estriol  (cytosol)
   Genes: NC_019729_1_7167928_7169202 or NC_019729_1_7169350_7170624

44. rxn03282, EC 1.1.1.1
   NAD + 5beta-Cholestane-3alpha,7alpha,26-triol <=> H+ + NADH + 3alpha,7alpha-Dihydroxy-5beta-cholestan-26-al  (cytosol)
   Genes: NC_019729_1_6436876_6439458

45. 3alpha,7alpha-Dihydroxy-5beta-cholestan-26-al:NAD+ oxidoreductase, EC 1.2.1.3, 1.1.1.70
   H2O + NAD + 3alpha,7alpha-Dihydroxy-5beta-cholestan-26-al <=> 2 H+ + NADH + 3alpha,7alpha-Dihydroxy-5beta-cholestanate  (cytosol)
   Genes: NC_019729_1_3263747_3262245 or NC_019729_1_6496397_6495135 or NC_019729_1_976207_977715

46. 3-Methoxytyramine:oxygen oxidoreductase (deaminating) (copper-containing), EC 1.4.3.4, 1.4.3.9
   H2O + O2 + 3-Methoxytyramine => NH3 + H2O2 + 3-Methoxy-4-hydroxyphenylacetaldehyde  (cytosol)

47. L-Normetanephrine:oxygen oxidoreductase (deaminating) (copper-containing), EC 1.4.3.4, 1.4.3.9
   H2O + O2 + L-Normetanephrine => NH3 + H2O2 + 3-Methoxy-4-hydroxyphenylglycolaldehyde  (cytosol)

48. 3-Methoxy-4-hydroxyphenylglycolaldehyde:NAD+ oxidoreductase, EC 1.2.1.3, 1.1.1.70
   H2O + NAD + 3-Methoxy-4-hydroxyphenylglycolaldehyde <=> 2 H+ + NADH + Vanillylmandelic acid  (cytosol)
   Genes: NC_019729_1_3263747_3262245 or NC_019729_1_6496397_6495135 or NC_019729_1_976207_977715

49. L-Metanephrine:oxygen oxidoreductase (deaminating) (flavin-containing), EC 1.4.3.4, 1.4.3.9
   H2O + O2 + L-Metanephrine => H2O2 + Methanamine + 3-Methoxy-4-hydroxyphenylglycolaldehyde  (cytosol)

50. 3-Hydroxykynurenamine:oxygen oxidoreductase(deaminating)(flavin-containing), EC 1.4.3.4, 1.4.3.9
   O2 + 3-Hydroxykynurenamine => NH3 + H2O2 + Quinoline-4,8-diol  (cytosol)

51. 5-Hydroxykynurenamine:oxygen oxidoreductase(deaminating)(flavin-containing), EC 1.4.3.4, 1.4.3.9
   O2 + 5-Hydroxykynurenamine => NH3 + H2O2 + Quinoline-4,6-diol  (cytosol)

52. Chloroacetaldehyde:NAD+ oxidoreductase, EC 1.2.1.3, 1.1.1.70
   H2O + NAD + 2-Chloroethanal <=> 2 H+ + NADH + Chloroacetic acid  (cytosol)
   Genes: NC_019729_1_3263747_3262245 or NC_019729_1_6496397_6495135 or NC_019729_1_976207_977715

53. 3-Methylbutanol:NAD(P) oxidoreductase, EC 1.1.1.1
   NAD + Isoamyl alcohol <=> H+ + NADH + 3-Methylbutanal  (cytosol)
   Genes: NC_019729_1_6436876_6439458

54. Aldehyde:NAD+ oxidoreductase, EC 1.2.1.3, 1.1.1.70
   H2O + NAD + Perillaldehyde <=> 2 H+ + NADH + Perillic acid  (cytosol)
   Genes: NC_019729_1_3263747_3262245 or NC_019729_1_6496397_6495135 or NC_019729_1_976207_977715

55. 1-hydroxymethylnaphthalene:NAD+ oxidoreductase, EC 1.1.1.1
   NAD + 1-Naphthalenemethanol <=> H+ + NADH + 1-Naphthaldehyde  (cytosol)
   Genes: NC_019729_1_6436876_6439458

56. (2-naphthyl)methanol:NAD+ oxidoreductase, EC 1.1.1.1
   NAD + (2-Naphthyl)methanol <=> H+ + NADH + 2-Naphthaldehyde  (cytosol)
   Genes: NC_019729_1_6436876_6439458

57. Trichloroethanol:NAD+ oxidoreductase, EC 1.1.1.1
   H+ + NADH + Chloral hydrate => H2O + NAD + Trichloroethanol  (cytosol)
   Genes: NC_019729_1_6436876_6439458

58. UDP-glucuronate beta-D-glucuronosyltransferase, EC 2.4.1.17
   UDPglucuronate + Trichloroethanol <=> UDP + Urochloralic acid  (cytosol)
   Genes: NC_019729_1_7167928_7169202 or NC_019729_1_7169350_7170624

59. 3'-Phosphoadenylylsulfate:phenol sulfotransferase, EC 2.8.2.1
   3-phosphoadenylylsulfate + Phenol => H+ + Adenosine 3-5-bisphosphate + Arylsulfate  (cytosol)

60. 1-octanal dehydrogenase (NAD+), EC 1.2.1.3, 1.1.1.70
   H2O + NAD + octanal <=> 2 H+ + NADH + octanoate  (cytosol)
   Genes: NC_019729_1_3263747_3262245 or NC_019729_1_6496397_6495135 or NC_019729_1_976207_977715

61. fatty aldehyde dehydrogenase, EC 1.2.1.3, 1.1.1.70
   H2O + NAD + 1-Octanal <=> 2 H+ + NADH + octanoate  (cytosol)
   Genes: NC_019729_1_3263747_3262245 or NC_019729_1_6496397_6495135 or NC_019729_1_976207_977715

62. rxn11787, EC 2.4.1.17
   UDPglucuronate + SN-38 <=> UDP + SN-38G  (cytosol)
   Genes: NC_019729_1_7167928_7169202 or NC_019729_1_7169350_7170624

63. rxn11789, EC 2.4.1.17
   UDPglucuronate + Codeine <=> UDP + Codeine-6-glucuronide  (cytosol)
   Genes: NC_019729_1_7167928_7169202 or NC_019729_1_7169350_7170624

64. rxn11790, EC 2.4.1.17
   UDPglucuronate + Morphine <=> UDP + Morphine-3-glucuronide  (cytosol)
   Genes: NC_019729_1_7167928_7169202 or NC_019729_1_7169350_7170624

65. rxn11791, EC 2.4.1.17
   UDPglucuronate + Morphine <=> UDP + Morphine-6-glucuronide  (cytosol)
   Genes: NC_019729_1_7167928_7169202 or NC_019729_1_7169350_7170624

66. alcophosphamide:NAD+ oxidoreductase, EC 1.1.1.1
   H+ + NADH + Aldophosphamide <=> NAD + Alcophosphamide  (cytosol)
   Genes: NC_019729_1_6436876_6439458

67. 2-phenyl-1,3-propanediol monocarbamate:NAD+ oxidoreductase, EC 1.1.1.1
   NAD + 2-Phenyl-1,3-propanediol monocarbamate <=> H+ + NADH + 3-Carbamoyl-2-phenylpropionaldehyde  (cytosol)
   Genes: NC_019729_1_6436876_6439458

68. 4-hydroxy-5-phenyltetrahydro-1,3-oxazin-2-one:NAD+ oxidoreductase, EC 1.1.1.1
   NAD + 4-Hydroxy-5-phenyltetrahydro-1,3-oxazin-2-one <=> H+ + NADH + 5-Phenyl-1,3-oxazinane-2,4-dione  (cytosol)
   Genes: NC_019729_1_6436876_6439458

69. didemethylcitalopram:oxygen oxidoreductase(deaminating)(flavin-containing), EC 1.4.3.4, 1.4.3.9
   H2O + O2 + Didemethylcitalopram => NH3 + H2O2 + Citalopram aldehyde  (cytosol)

70. Citalopram:oxygen oxidoreductase(deaminating)(flavin-containing), EC 1.4.3.4, 1.4.3.9
   H2O + O2 + Citalopram => H2O2 + Citalopram aldehyde + (CH3)2NH  (cytosol)

71. Demethylcitalopram:oxygen oxidoreductase(deaminating)(flavin-containing), EC 1.4.3.4, 1.4.3.9
   H2O + O2 + Demethylcitalopram => H2O2 + Methanamine + Citalopram aldehyde  (cytosol)

72. UDPglucuronate beta-D-glucuronosyltransferase (acceptor-unspecific), EC 2.4.1.17
   UDPglucuronate + ROH <=> UDP + Glucuronide  (cytosol)
   Genes: NC_019729_1_7167928_7169202 or NC_019729_1_7169350_7170624

73. trans-3-Chloro-2-propene-1-ol:NAD+ oxidoreductase, EC 1.1.1.1
   NAD + trans-3-Chloro-2-propene-1-ol <=> H+ + NADH + 3-Chloroallyl aldehyde  (cytosol)
   Genes: NC_019729_1_6436876_6439458

74. cis-3-Chloro-2-propene-1-ol:NAD+ oxidoreductase, EC 1.1.1.1
   NAD + cis-3-Chloro-2-propene-1-ol <=> H+ + NADH + cis-3-Chloroallyl aldehyde  (cytosol)
   Genes: NC_019729_1_6436876_6439458

75. UDP-glucuronate glucuronohydrolase, EC 2.4.1.17
   H2O + UDPglucuronate => UDP + Glucuronate  (cytosol)
   Genes: NC_019729_1_7167928_7169202 or NC_019729_1_7169350_7170624

76. UDP-glucuronate glucuronohydrolase, EC 2.4.1.17
   H2O + UDPglucuronate => UDP + beta-D-Glucuronic acid  (cytosol)
   Genes: NC_019729_1_7167928_7169202 or NC_019729_1_7169350_7170624

77. R09426, EC 2.4.1.17
   UDPglucuronate + 4-(Methylnitrosamino)-1-(3-pyridyl)-1-butanol <=> UDP + 4-(Methylnitrosamino)-1-(3-pyridyl)-1-butanol glucuronide  (cytosol)
   Genes: NC_019729_1_7167928_7169202 or NC_019729_1_7169350_7170624

78. R09427, EC 2.4.1.17
   H+ + UDPglucuronate + 4-(Methylnitrosamino)-1-(3-pyridyl)-1-butanol <=> UDP + NNAL-N-glucuronide  (cytosol)
   Genes: NC_019729_1_7167928_7169202 or NC_019729_1_7169350_7170624

79. 3-Butyn-1-al:NAD+ oxidoreductase, EC 1.2.1.3, 1.1.1.70
   H2O + NAD + 3-Butyn-1-al <=> 2 H+ + NADH + 3-Butynoate  (cytosol)
   Genes: NC_019729_1_3263747_3262245 or NC_019729_1_6496397_6495135 or NC_019729_1_976207_977715

Genes: NC_019729_1_3263747_3262245, NC_019729_1_6496397_6495135, NC_019729_1_976207_977715, NC_019729_1_6436876_6439458, NC_019729_1_7167928_7169202, NC_019729_1_7169350_7170624, NC_019729_1_3263756_3262269

Subsystem: serotonin degradation